A KEGG organism pathway
Organism: Caballeronia sp. NK8 (Prokaryotes > Bacteria > Betaproteobacteria > Caballeronia)
The steps and any description are KEGG's general ones. This genome's genes are matched to them by orthology.

Reaction sequence 1 (genes listed for only part of it)
Step 1: Pyruvate => (R)-2-Methylmalate. Reaction R07399. No gene is listed for this step.
Step 2: (R)-2-Methylmalate <=> 2-Methylmaleate. (R)-2-Methylmalate <=> 2-Methylmaleate + H2O (R03896, EC 4.2.1.35). Catalysed by 3-isopropylmalate/(R)-2-methylmalate dehydratase large subunit: leuC (NK8_30510), leuC (NK8_49620), NK8_55670, leuC (NK8_56260), leuC (NK8_75930); 3-isopropylmalate/(R)-2-methylmalate dehydratase small subunit: leuD (NK8_30520), leuD (NK8_49630), leuD (NK8_56270), NK8_69570, leuD (NK8_75940).
Step 3: 2-Methylmaleate <=> D-erythro-3-Methylmalate. 2-Methylmaleate + H2O <=> D-erythro-3-Methylmalate (R03898, EC 4.2.1.35). Catalysed by 3-isopropylmalate/(R)-2-methylmalate dehydratase large subunit: leuC, NK8_55670; 3-isopropylmalate/(R)-2-methylmalate dehydratase small subunit: leuD, NK8_69570.
Step 4: D-erythro-3-Methylmalate <=> 2-Oxobutanoate. 2-Oxobutanoate + CO2 + NADH + H+ <=> D-erythro-3-Methylmalate + NAD+ (R00994, EC 1.1.1.85). Catalysed by 3-isopropylmalate dehydrogenase: leuB (NK8_30530), leuB (NK8_75950).

Further reactions
Pyruvate => Parapyruvate. Parapyruvate <=> 2 Pyruvate (R00008, EC 4.1.3.17). Catalysed by 4-hydroxy-4-methyl-2-oxoglutarate aldolase: ligK (NK8_62530).
Pyruvate => (S)-2-Acetolactate. (S)-2-Acetolactate + CO2 <=> 2 Pyruvate (R00226, EC 2.2.1.6). Catalysed by acetolactate synthase I/II/III large subunit: NK8_18500, NK8_27560, NK8_43410, NK8_45260, NK8_45340, ilvB (NK8_65450), NK8_72770, NK8_77010, NK8_82040, NK8_82190; acetolactate synthase I/III small subunit: ilvN (NK8_18490).
Itaconate <=> Itaconyl-CoA. ATP + Itaconate + CoA <=> ADP + Orthophosphate + Itaconyl-CoA (R02404, EC 6.2.1.5). Catalysed by succinyl-CoA synthetase alpha subunit: sucD (NK8_05180), sucD (NK8_31410); succinyl-CoA synthetase beta subunit: sucC (NK8_05170), sucC (NK8_31420).

Name of this pathway: C5-Branched dibasic acid metabolism - Caballeronia sp. NK8
KEGG pathway cabk00660
Class: Metabolism > Carbohydrate metabolism
